One subsystem of P2_C10 (Mvgnu/glyclact), a genome-scale metabolic model of an organism or community that the file does not name: 5 reactions and 6 genes.
The model file names no subsystems; reactions are grouped by the subsystem or pathway that their identifiers have in BiGG, VMH, KEGG or MetaCyc, so a group may be only a fragment of its pathway.

- H+ + L-Tryptophan -> CO2 + Tryptamine cytosol in the cytosol. L-Tryptophan decarboxy-lyase (EC 4.1.1.28), encoded by JGCNIGKH_01451.
- H2O + O2 + Tryptamine cytosol -> Hydrogen peroxide + Indole 3 acetaldehyde + Ammonium in the cytosol. Tryptamine:oxygen oxidoreductase(deaminating)(flavin-containing) (EC 1.4.3.21, 1.4.3.22, 1.4.3.4, 1.4.3.5, 1.4.3.6, 1.5.3.17), encoded by JGCNIGKH_00581.
- H2O + Indole 3 acetaldehyde + NAD+ -> 2 H+ + Indole 3 acetate + NADH in the cytosol. Aldehyde dehydrogenase (indole-3-acetaldehyde, NAD) (EC 1.2.1.3), encoded by JGCNIGKH_02192 or JGCNIGKH_02250.
- 2 Oxoadipate + CoA + NAD+ -> CO2 + Glutaryl-CoA mitochondria + NADH in the cytosol. ODH2E, no gene assigned.
- 2-Oxoglutarate + L-Tryptophan <-> L-Glutamate + Indolepyruvate in the cytosol. Tryptophan transaminase (EC 2.6.1.27), encoded by JGCNIGKH_00086 or JGCNIGKH_00332.

Subsystem: Tryptophan metabolism